SRR9220741.asm1 (Gibbons-Lab/2021_microbiome_course_data): PHAs Metabolism
Organism: an organism or community that the file does not name
68 reactions and 2 genes.
The model file names no subsystems; reactions are grouped by the subsystem or pathway that their identifiers have in BiGG, VMH, KEGG or MetaCyc, so a group may be only a fragment of its pathway.

- 3 Hydroxpypentoyl CoA <=> H2O + Pent-2-enoyl-CoA in the cytosol. 3 hydroxyacyl Coa dehydratase   3R  3 hydroxypentanoyl CoA, no gene assigned.
- 3 Hydroxpypentoyl CoA + H2O => 3 Hydroxypentanoic acid + CoA + H+ in the cytosol. R hydroxy acyl CoA thioesterase  C50, encoded by k141_16_57.
- 3-Oxodecanoyl-CoA + H+ + NADPH <=> (R)-Hydroxydecanoyl-CoA + NADP+ in the cytosol. 3R  3 Hydroxyacyl CoANADP oxidoreductase (EC 1.1.1.36), encoded by k141_21_278. MetaNetX MNXR104020.
- (R)-Hydroxydecanoyl-CoA + H2O => 3 hydroxydecanoic acid + CoA + H+ in the cytosol. R hydroxy acyl CoA thioesterase  C100, encoded by k141_16_57.
- 3 hydroxydecanoic acid + ATP + CoA => (R)-Hydroxydecanoyl-CoA + AMP + Diphosphate in the cytosol. R 3 Hydroxyacid Acyl CoA Synthetase  C100, no gene assigned.
- 3-Oxododecanoyl-CoA + H+ + NADPH <=> (R)-3-Hydroxydodecanoyl-CoA + NADP+ in the cytosol. R  Hydroxyacyl CoANADP oxidoreductase, encoded by k141_21_278. Rhea 45848, 45849; MetaNetX MNXR104021.
- (R)-3-Hydroxydodecanoyl-CoA + H2O => 3 Hydroxydodecanoic acid + CoA + H+ in the cytosol. R hydroxy acyl CoA thioesterase  C120, encoded by k141_16_57.
- 3 Hydroxydodecanoic acid + ATP + CoA => (R)-3-Hydroxydodecanoyl-CoA + AMP + Diphosphate in the cytosol. R 3 Hydroxyacid Acyl CoA Synthetase  C120, no gene assigned.
- 3 oxo 5Z dodedecenyl CoA + H+ + NADPH <=> (R)-Hydroxydodecanoyl-5-en-CoA + NADP+ in the cytosol. R  Hydroxyacyl CoANADP oxidoreductase, encoded by k141_21_278.
- (R)-Hydroxydodecanoyl-5-en-CoA + H2O => 3 Hydroxydodecanoic 5 en acid + CoA + H+ in the cytosol. R hydroxy acyl CoA thioesterase  C121, encoded by k141_16_57.
- 3 Hydroxydodecanoic 5 en acid + ATP + CoA => (R)-Hydroxydodecanoyl-5-en-CoA + AMP + Diphosphate in the cytosol. R 3 Hydroxyacid Acyl CoA Synthetase  C121, no gene assigned.
- 3 oxo 6Z dodedecenyl CoA + H+ + NADPH <=> 3 hydroxy 6Z dodedecenyl CoA + NADP+ in the cytosol. R  Hydroxyacyl CoANADP oxidoreductase, encoded by k141_21_278.
- 3 hydroxy 6Z dodedecenyl CoA + H2O => 3 Hydroxydodecanoic 6 en acid + CoA + H+ in the cytosol. R hydroxy acyl CoA thioesterase  C121d6, encoded by k141_16_57.
- 3 Hydroxydodecanoic 6 en acid + ATP + CoA => 3 hydroxy 6Z dodedecenyl CoA + AMP + Diphosphate in the cytosol. R 3 Hydroxyacid Acyl CoA Synthetase  C121d6, no gene assigned.
- 3-Oxotetradecanoyl-CoA + H+ + NADPH <=> (R)-3-hydroxytetradecanoyl-coa + NADP+ in the cytosol. 3R  3 Hydroxyacyl CoANADP oxidoreductase (EC 1.1.1.36), encoded by k141_21_278. MetaNetX MNXR104022.
- (R)-3-hydroxytetradecanoyl-coa + H2O => 3 Hydroxytetradecanoic acid + CoA + H+ in the cytosol. R hydroxy acyl CoA thioesterase  C140, encoded by k141_16_57.
- 3 Hydroxytetradecanoic acid + ATP + CoA => (R)-3-hydroxytetradecanoyl-coa + AMP + Diphosphate in the cytosol. R 3 Hydroxyacid Acyl CoA Synthetase  C140, no gene assigned.
- 3 oxo 5Z tetradecenyl CoA + H+ + NADPH <=> 3 hydroxy 5Z tetradecenyl CoA + NADP+ in the cytosol. R  Hydroxyacyl CoANADP oxidoreductase, encoded by k141_21_278.
- 3 hydroxy 5Z tetradecenyl CoA + H2O => 3 hydroxy 5Z tetradecenic acid + CoA + H+ in the cytosol. R hydroxy acyl CoA thioesterase  C141, encoded by k141_16_57.
- 3 hydroxy 5Z tetradecenic acid + ATP + CoA => 3 hydroxy 5Z tetradecenyl CoA + AMP + Diphosphate in the cytosol. R 3 Hydroxyacid Acyl CoA Synthetase  C141, no gene assigned.
- 3 oxo 7Z tetradecenyl CoA + H+ + NADPH <=> (R)-3-hydroxy-cis-myristol-7-eoyl-CoA + NADP+ in the cytosol. R  Hydroxyacyl CoANADP oxidoreductase, encoded by k141_21_278.
- (R)-3-hydroxy-cis-myristol-7-eoyl-CoA + H2O => 3 hydroxy cis myristol 7 en + CoA + H+ in the cytosol. R hydroxy acyl CoA thioesterase  C141, encoded by k141_16_57.
- 3 hydroxy cis myristol 7 en + ATP + CoA => (R)-3-hydroxy-cis-myristol-7-eoyl-CoA + AMP + Diphosphate in the cytosol. R 3 Hydroxyacid Acyl CoA Synthetase  C141, no gene assigned.
- 3 oxo 5Z 8Z tetradec dienyl CoA + H+ + NADPH <=> 3 hydroxy 5Z 8Z tetradecedienyl CoA + NADP+ in the cytosol. R  Hydroxyacyl CoANADP oxidoreductase, encoded by k141_21_278.
- 3 hydroxy 5Z 8Z tetradecedienyl CoA + H2O => 3 hydroxy 5Z 8Z tetradecedienic acid + CoA + H+ in the cytosol. R hydroxy acyl CoA thioesterase  C142, encoded by k141_16_57.
- 3 hydroxy 5Z 8Z tetradecedienic acid + ATP + CoA => 3 hydroxy 5Z 8Z tetradecedienyl CoA + AMP + Diphosphate in the cytosol. R 3 Hydroxyacid Acyl CoA Synthetase  C142, no gene assigned.
- 3-Oxohexanoyl-CoA + H+ + NADPH <=> (R)-Hydroxyhexanoyl-CoA + NADP+ in the cytosol. 3R  3 Hydroxyacyl CoANADP oxidoreductase (EC 1.1.1.36), encoded by k141_21_278. MetaNetX MNXR104023.
- (R)-Hydroxyhexanoyl-CoA + H2O => 3 hydroxyhexanoic acid + CoA + H+ in the cytosol. R hydroxy acyl CoA thioesterase  C60, encoded by k141_16_57.
- 3 hydroxyhexanoic acid + ATP + CoA => (R)-Hydroxyhexanoyl-CoA + AMP + Diphosphate in the cytosol. R 3 Hydroxyacid Acyl CoA Synthetase  C60, no gene assigned.
- 3 oxoheptanoyl CoA + H+ + NADPH <=> 3 Hydroxyheptanoyl CoA + NADP+ in the cytosol. 3R  3 Hydroxyacyl CoANADP oxidoreductase, encoded by k141_21_278.
- 3 Hydroxyheptanoyl CoA + H2O => 3 hydroxyheptanoic acid + CoA + H+ in the cytosol. R hydroxy acyl CoA thioesterase  C70, encoded by k141_16_57.
- 3 hydroxyheptanoic acid + ATP + CoA => 3 Hydroxyheptanoyl CoA + AMP + Diphosphate in the cytosol. R 3 Hydroxyacid Acyl CoA Synthetase  C70, no gene assigned.
- 3-Oxooctanoyl-CoA + H+ + NADPH <=> (R)-Hydroxyoctanoyl-CoA + NADP+ in the cytosol. 3R  3 Hydroxyacyl CoANADP oxidoreductase (EC 1.1.1.36), encoded by k141_21_278. MetaNetX MNXR104024.
- (R)-Hydroxyoctanoyl-CoA + H2O => 3 hydroxyoctanoic acid + CoA + H+ in the cytosol. R hydroxy acyl CoA thioesterase  C80, encoded by k141_16_57.
- 3 Oxononanoyl CoA + H+ + NADPH <=> 3 Hydroxynonanoyl CoA + NADP+ in the cytosol. 3R  3 Hydroxyacyl CoANADP oxidoreductase, encoded by k141_21_278.
- 3 Hydroxynonanoyl CoA + H2O => 3 hydroxynonanoic acid + CoA + H+ in the cytosol. R hydroxy acyl CoA thioesterase  C90, encoded by k141_16_57.
- 3 hydroxynonanoic acid + ATP + CoA => 3 Hydroxynonanoyl CoA + AMP + Diphosphate in the cytosol. R 3 Hydroxyacid Acyl CoA Synthetase  C90, no gene assigned.
- 3 Oxophenyldecanoyl CoA + H+ + NADPH <=> 3 Hydroxyphenyldecanoyl CoA + NADP+ in the cytosol. R  Hydroxyacyl CoANADP oxidoreductase, encoded by k141_21_278.
- 3 Hydroxyphenyldecanoyl CoA + H2O => 3 Hydroxy 10 phenyldecanoic acid + CoA + H+ in the cytosol. R hydroxy phenyl acyl CoA thioesterase  Phenyl C100, encoded by k141_16_57.
- 3 Hydroxy 10 phenyldecanoic acid + ATP + CoA => 3 Hydroxyphenyldecanoyl CoA + AMP + Diphosphate in the cytosol. R 3 Hydroxyacid Acyl CoA Synthetase  Phenyl C100, no gene assigned.
- 3 Oxophenylbutanoyl CoA + H+ + NADPH <=> 3 Hydroxyphenylbutanoyl CoA + NADP+ in the cytosol. R  Hydroxyacyl CoANADP oxidoreductase, encoded by k141_21_278.
- 3 Hydroxyphenylbutanoyl CoA + H2O => 3 Hydroxyphenylbutanoic acid + CoA + H+ in the cytosol. R hydroxy phenyl acyl CoA thioesterase  Phenyl C40, encoded by k141_16_57.
- 3 Hydroxyphenylbutanoic acid + ATP + CoA => 3 Hydroxyphenylbutanoyl CoA + AMP + Diphosphate in the cytosol. R 3 Hydroxyacid Acyl CoA Synthetase  Phenyl C40, no gene assigned.
- 3 Oxophenylpentanoyl CoA + H+ + NADPH <=> 3 Hydroxyphenylpentanoyl CoA + NADP+ in the cytosol. R  Hydroxyacyl CoANADP oxidoreductase, encoded by k141_21_278.
- 3 Hydroxyphenylpentanoyl CoA + H2O => 3 Hydroxy 5 phenylpentanoic acic + CoA + H+ in the cytosol. R hydroxy phenyl acyl CoA thioesterase  Phenyl C50, encoded by k141_16_57.
- 3 Hydroxy 5 phenylpentanoic acic + ATP + CoA => 3 Hydroxyphenylpentanoyl CoA + AMP + Diphosphate in the cytosol. R 3 Hydroxyacid Acyl CoA Synthetase  Phenyl C50, no gene assigned.
- 3 Oxophenylhexanoyl CoA + H+ + NADPH <=> 3 Hydroxyphenylhexanoyl CoA + NADP+ in the cytosol. R  Hydroxyacyl CoANADP oxidoreductase, encoded by k141_21_278.
- 3 Hydroxyphenylhexanoyl CoA + H2O => 3 Hydroxy 6 phenylhexanoic acid + CoA + H+ in the cytosol. R hydroxy phenyl acyl CoA thioesterase  Phenyl C60, encoded by k141_16_57.
- 3 Hydroxy 6 phenylhexanoic acid + ATP + CoA => 3 Hydroxyphenylhexanoyl CoA + AMP + Diphosphate in the cytosol. R 3 Hydroxyacid Acyl CoA Synthetase  Phenyl C60, no gene assigned.
- 3 Oxophenylheptanoyl CoA + H+ + NADPH <=> 3 Hydroxyphenylheptanoyl CoA + NADP+ in the cytosol. R  Hydroxyacyl CoANADP oxidoreductase, encoded by k141_21_278.
- 3 Hydroxyphenylheptanoyl CoA + H2O => 3 Hydroxy 7 phenylheptanoic acid + CoA + H+ in the cytosol. R hydroxy phenyl acyl CoA thioesterase  Phenyl C70, encoded by k141_16_57.
- 3 Hydroxy 7 phenylheptanoic acid + ATP + CoA => 3 Hydroxyphenylheptanoyl CoA + AMP + Diphosphate in the cytosol. R 3 Hydroxyacid Acyl CoA Synthetase  Phenyl C70, no gene assigned.
- 3 Oxophenyloctanoyl CoA + H+ + NADPH <=> 3 Hydroxyphenyloctanoyl CoA + NADP+ in the cytosol. R  Hydroxyacyl CoANADP oxidoreductase, encoded by k141_21_278.
- 3 Hydroxyphenyloctanoyl CoA + H2O => 3 Hydroxy 8 phenyloctanoic acid + CoA + H+ in the cytosol. R hydroxy phenyl acyl CoA thioesterase  Phenyl C80, encoded by k141_16_57.
- 3 Hydroxy 8 phenyloctanoic acid + ATP + CoA => 3 Hydroxyphenyloctanoyl CoA + AMP + Diphosphate in the cytosol. R 3 Hydroxyacid Acyl CoA Synthetase  Phenyl C80, no gene assigned.
- 3 Oxophenylnonanoyl CoA + H+ + NADPH <=> 3 Hydroxyphenylnonanoyl CoA + NADP+ in the cytosol. R  Hydroxyacyl CoANADP oxidoreductase, encoded by k141_21_278.
- 3 Hydroxyphenylnonanoyl CoA + H2O => 3 Hydroxy 9 phenylnonanoic acid + CoA + H+ in the cytosol. R hydroxy phenyl acyl CoA thioesterase  Phenyl C90, encoded by k141_16_57.
- 3 Hydroxy 9 phenylnonanoic acid + ATP + CoA => 3 Hydroxyphenylnonanoyl CoA + AMP + Diphosphate in the cytosol. R 3 Hydroxyacid Acyl CoA Synthetase  Phenyl C90, no gene assigned.
- 3 Oxo 6 acetylthiohexanoyl CoA + H+ + NADPH <=> 3 Hydroxy 6 acetylthiohexanoyl CoA + NADP+ in the cytosol. R  Hydroxyacyl CoANADP oxidoreductase, encoded by k141_21_278.
- 3 Hydroxy 6 acetylthiohexanoyl CoA + H2O => 3 Hydroxy 6acetylthiohexanoic acid + CoA + H+ in the cytosol. R hydroxy acetylthio acyl CoA thioesterase  Acetylthio C60, encoded by k141_16_57.
- 3 Hydroxy 6acetylthiohexanoic acid + ATP + CoA => 3 Hydroxy 6 acetylthiohexanoyl CoA + AMP + Diphosphate in the cytosol. R 3 Hydroxyacid Acyl CoA Synthetase  Acetylthio C60, no gene assigned.
- 3 Hydroxy 4Z decenic acid + ATP + CoA => 3 Hydroxy 4Z decenoyl CoA + AMP + Diphosphate in the cytosol. R 3 Hydroxyacid Acyl CoA Synthetase  C101, no gene assigned.
- 3 Hydroxy 4Z decenoyl CoA <=> 2 trans 4 cis decadienoyl CoA + H2O in the cytosol. 3 hydroxyacyl Coa dehydratase   R  3 hydroxy  4Z  decenyl CoA, no gene assigned.
- 3 Hydroxy 4Z decenoyl CoA + H2O => 3 Hydroxy 4Z decenic acid + CoA + H+ in the cytosol. R hydroxy phenyl acyl CoA thioesterase  C101, encoded by k141_16_57.
- 3 Hydroxyhexadecanoic acid + ATP + CoA => 3 Hydroxyhexadecanoyl CoA + AMP + Diphosphate in the cytosol. R 3 Hydroxyacid Acyl CoA Synthetase  C160, no gene assigned.
- 3 Hydroxyhexadecanoyl CoA + H2O => 3 Hydroxyhexadecanoic acid + CoA + H+ in the cytosol. R hydroxy acyl CoA thioesterase  C160, encoded by k141_16_57.
- 3 Hydroxy 4 acetylthiobutanoic acid + ATP + CoA => 3 Hydroxy 4 acetylthiobutanyl CoA + AMP + Diphosphate in the cytosol. R 3 Hydroxyacid Acyl CoA Synthetase  Acetylthio C40, no gene assigned.
- 3 Hydroxy 4 acetylthiobutanyl CoA + H2O => 3 Hydroxy 4 acetylthiobutanoic acid + CoA + H+ in the cytosol. R hydroxy acetylthio acyl CoA thioesterase  Acetylthio C40, encoded by k141_16_57.